pfal_T (Chenmengpin/computational-biology): Selenoamino acid metabolism
Organism: Plasmodium falciparum 3D7
3 reactions and 1 gene.

1. Selenocysteine lyase (SELCYSLY2)
   Selenocysteine + Pyridoxine5-phosphate -> L-Alanine + H+ + Pyridoxal5-phosphate + Selenide  (cytosol)

2. Selenophosphate synthase (SELNPS), EC 2.7.9.3
   ATP + H2O + Selenide -> AMP + Phosphate + Selenophosphate  (cytosol)
   Genes: PF3D7_0910400

3. Selenocysteine lyase 4.4.1.16 (SELCYSLY3)
   Selenocysteine + Nicotinamideadeninedinucleotidephosphate-reduced -> L-Alanine + Nicotinamideadeninedinucleotidephosphate + Selenide  (cytosol)